Latilactobacillus_sakei_ELA214065_testmultiplegenomes (TheMEMOLab/SalmonMicrobialGenomeAtlas_SMGA): Peptidoglycan biosynthesis
Organism: Latilactobacillus sakei
8 reactions and 6 genes.
The model file names no subsystems; reactions are grouped by the subsystem or pathway that their identifiers have in BiGG, VMH, KEGG or MetaCyc, so a group may be only a fragment of its pathway.

reaction | equation | compartment | EC | gene rule | PMID
UDP N acetylmuramoyl L alanyl D glutamate L lysine gamma ligase ADP forming | ATP + UDP-N-acetylmuramoyl-L-alanyl-D-glutamate + L-Lysine => H+ + ADP + Phosphate + udpacmaadglys | cytosol | 6.3.2.7 | Latilactobacillus_sakei_ELA214065__testmultiplegenomes.RAST.CDS.465 | -
UDP N acetylmuramoyl L alanyl D glutamyl L lysine alanyl D alanine | ATP + D-Alanyl-D-alanine + UDP-N-acetylmuramoyl-L-alanyl-gamma-D-glutamyl-L-lysine => H+ + ADP + Phosphate + UDP-N-acetylmuramoyl-L-alanyl-gamma-D-glutamyl-L-lysyl-D-alanyl-D-alanine | cytosol | 6.3.2.10 | Latilactobacillus_sakei_ELA214065__testmultiplegenomes.RAST.CDS.321 | -
UDPMurAcoyl L Ala D gamma Glu L Lys D Ala D Ala undecaprenyl phosphate phospho N acetylmuramoyl pentapeptide transferase | UDP-N-acetylmuramoyl-L-alanyl-gamma-D-glutamyl-L-lysyl-D-alanyl-D-alanine + Undecaprenyl phosphate <=> UMP + Undecaprenyl-diphospho-N-acetylmuramoyl-L-alanyl-gamma-D-glutamyl-L-lysyl-D-alanyl-D-alanine | cytosol | 2.7.8.13 | Latilactobacillus_sakei_ELA214065__testmultiplegenomes.RAST.CDS.412 | -
UDP N acetyl D glucosamine N acetyl alpha D muramyloyl L Ala gamma D Glu L Lys D Ala D Ala diphosphoundecaprenol 4 beta N acetylglucosaminlytransferase | UDP-N-acetyl-D-glucosamine + Undecaprenyl-diphospho-N-acetylmuramoyl-L-alanyl-gamma-D-glutamyl-L-lysyl-D-alanyl-D-alanine <=> UDP + Undecaprenyl-diphospho-N-acetylmuramoyl-(N-acetylglucosamine)-L-alanyl-gamma-D-glutamyl-L-lysyl-D-alanyl-D-alanine | cytosol | 2.4.1.227 | Latilactobacillus_sakei_ELA214065__testmultiplegenomes.RAST.CDS.410 | -
Undecaprenyl diphospho N acetylmuramoyl N acetylglucosamine L alanyl gamma D glutamyl L lysyl D alanyl D alanine ammonia ligase ADP forming | ATP + Ammonium + Undecaprenyl-diphospho-N-acetylmuramoyl-(N-acetylglucosamine)-L-alanyl-gamma-D-glutamyl-L-lysyl-D-alanyl-D-alanine => H+ + ADP + Phosphate + Undecaprenyl-diphospho-N-acetylmuramoyl-(N-acetylglucosamine)-L-alanyl-D-isoglutaminyl-L-lysyl-D-alanyl-D-alanine | cytosol | 6.3.5.- | Latilactobacillus_sakei_ELA214065__testmultiplegenomes.RAST.CDS.1327 | -
UDP N acetylmuramoyl L alanyl gamma D glutamyl meso 2 6 diaminopimeloyl D alanyl D alanine undecaprenyl phosphate phospho N acetylmuramoyl pentapeptide transferase | UDP-N-acetylmuramoyl-L-alanyl-D-glutamyl-meso-2,6-diaminopimeloyl-D-alanyl-D-alanine + Undecaprenyl phosphate <=> UMP + Undecaprenyl-diphospho-N-acetylmuramoyl-L-alanyl-D-glutamyl-meso-2,6-diaminopimeloyl-D-alanyl-D-alanine | cytosol | 2.7.8.13 | Latilactobacillus_sakei_ELA214065__testmultiplegenomes.RAST.CDS.412 | -
UDP N acetyl D glucosamine undecaprenyl diphospho N acetylmuramoyl L alanyl gamma D glutamyl meso 2 6 diaminopimeloyl D alanyl D alanine 4 beta N acetylglucosaminlytransferase | UDP-N-acetyl-D-glucosamine + Undecaprenyl-diphospho-N-acetylmuramoyl-L-alanyl-D-glutamyl-meso-2,6-diaminopimeloyl-D-alanyl-D-alanine <=> UDP + Undecaprenyl-diphospho-N-acetylmuramoyl-(N-acetylglucosamine)-L-ala-D-glu-meso-2,6-diaminopimeloyl-D-ala-D-ala | cytosol | 2.4.1.227 | Latilactobacillus_sakei_ELA214065__testmultiplegenomes.RAST.CDS.410 | -
undecaprenyl diphosphate phosphohydrolase | H2O + Undecaprenyl diphosphate => 2 H+ + Phosphate + Undecaprenyl phosphate | cytosol | 3.6.1.27 | Latilactobacillus_sakei_ELA214065__testmultiplegenomes.RAST.CDS.1446 | -